Cardiolipin Biosynthesis CL(a-15:0/16:0/17:0/a-25:0) (SMP0314637)

Organism: Mus musculus
Category: Metabolite Pathway / Metabolic

Reactions among these elements:
1. Dihydroxyacetone phosphate + NADH => Glycerol 3-phosphate + NAD; enzyme: Glycerol-3-phosphate dehydrogenase [NAD(+)], cytoplasmic (Gpd1)

Proteins:
Glycerol-3-phosphate dehydrogenase [NAD(+)], cytoplasmic (Gpd1, P13707); Glycerol-3-phosphate dehydrogenase [NAD(+)], cytoplasmic (Gpd1, Q5DTS5); 1-Acyl-sn-glycerol-3-phosphate acyltransferase epsilon (Agpat5, Q9D1E8); 1-acyl-sn-glycerol-3-phosphate acyltransferase epsilon (Agpat5, Q8CGN6); Phosphatidate cytidylyltransferase 2 (Cds2, Q99L43); Phosphatidate cytidylyltransferase 2 (Cds2, Q6NSU1); CDP-diacylglycerol--glycerol-3-phosphate 3-phosphatidyltransferase, mitochondrial (Pgs1, Q8BHF7); CDP-diacylglycerol--glycerol-3-phosphate 3-phosphatidyltransferase, mitochondrial (Pgs1, Q8R4R7); Phosphatidylglycerophosphatase and protein-tyrosine phosphatase 1 (Ptpmt1, Q66GT5); Phosphatidylglycerophosphatase and protein-tyrosine phosphatase 1 (Ptpmt1, Q9D622); Glycerol-3-phosphate acyltransferase; Cardiolipin synthase

Genes in the diagram:
Gpam, Crls1

Metabolites:
Anteisopentadecanoyl-CoA; Coenzyme A; Cytidine monophosphate; Cytidine triphosphate; Dihydroxyacetone phosphate; Glycerol 3-phosphate; Hydrogen Ion; NAD; NADH; PG(16:0/16:0); Phosphate; Pyrophosphate; Water

Summary:
Cardiolipin (CL) is an important component of the inner mitochondrial membrane where it constitutes about 20% of the total lipid composition. It is essential for the optimal function of numerous enzymes that are involved in mitochondrial energy metabolism (Wikipedia). Cardiolipin biosynthesis occurs mainly in the mitochondria, but there also exists an alternative synthesis route for CDP-diacylglycerol that takes place in the endoplasmic reticulum. This second route may supplement this pathway. All membrane-localized enzymes are coloured dark green in the image. First, dihydroxyacetone phosphate (or glycerone phosphate) from glycolysis is used by the cytosolic enzyme glycerol-3-phosphate dehydrogenase [NAD(+)] to synthesize sn-glycerol 3-phosphate. Second, the mitochondrial outer membrane enzyme glycerol-3-phosphate acyltransferase esterifies an acyl-group to the sn-1 position of sn-glycerol 3-phosphate to form 1-acyl-sn-glycerol 3-phosphate (lysophosphatidic acid or LPA). Third, the enzyme 1-acyl-sn-glycerol-3-phosphate acyltransferase converts LPA into phosphatidic acid (PA or 1,2-diacyl-sn-glycerol 3-phosphate) by esterifying an acyl-group to the sn-2 position of the glycerol backbone. PA is then transferred to the inner mitochondrial membrane to continue cardiolipin synthesis. Fourth, magnesium-dependent phosphatidate cytidylyltransferase catalyzes the conversion of PA into CDP-diacylglycerol. Fifth, CDP-diacylglycerol--glycerol-3-phosphate 3-phosphatidyltransferase synthesizes phosphatidylglycerophosphate (PGP). Sixth, phosphatidylglycerophosphatase and protein-tyrosine phosphatase dephosphorylates PGP to form phosphatidylglycerol (PG). Last, cardiolipin synthase catalyzes the synthesis of cardiolipin by transferring a phosphatidyl group from a second CDP-diacylglycerol to PG. It requires a divalent metal cation cofactor.

References:
PMID 3027100, PMID 3755721, PMID 3015943, PMID 1721057, PMID 16682971, PMID 16141072